beta-Alanine metabolism in Xylella fastidiosa (strain GB514)
Subsystem of Path2Models BMID000000142089, a genome-scale metabolic model of Xylella fastidiosa (strain GB514). It holds 3 reactions and 3 genes.
The model assigns no subsystems; reactions are grouped by the KEGG pathway of their KEGG reaction, so a group may be only a fragment of its pathway. Arrows are two-way because the pipeline did not curate directions.

reaction | equation | compartment | EC | gene rule | PMID
MNXR4895_i: S-adenosylmethioninamine:spermidine 3-aminopropyltransferase | H(+) + 5'-S-methyl-5'-thioadenosine + spermine(4+) <=> spermidine(3+) + S-adenosylmethioninaminium | intracellular | 2.5.1.16, 2.5.1.22 | XFLM_05830 | -
MNXR4088_i: (R)-Pantoate:beta-alanine ligase (AMP-forming) | H(+) + diphosphate(3-) + AMP + (R)-pantothenate <=> beta-alanine zwitterion + ATP + (R)-pantoate | intracellular | 6.3.2.1 | XFLM_06225 | -
MNXR855_i: L-aspartate 1-carboxy-lyase (beta-alanine-forming) | H(+) + L-aspartate(1-) <=> CO(2) + beta-alanine zwitterion | intracellular | 4.1.1.11, 4.1.1.15 | XFLM_06230 | -